Lysine biosynthesis in Ligilactobacillus salivarius
Subsystem of Ligilactobacillus_salivarius_MAG_02_testmultiplegenomes (TheMEMOLab/SalmonMicrobialGenomeAtlas_SMGA), a genome-scale metabolic model of Ligilactobacillus salivarius. It holds 9 reactions and 5 genes.
The model file names no subsystems; reactions are grouped by the subsystem or pathway that their identifiers have in BiGG, VMH, KEGG or MetaCyc, so a group may be only a fragment of its pathway.

reaction | equation | compartment | EC | gene rule | PMID
R_rxn01972: N6 Acetyl LL 2 6 diaminoheptanedioate amidohydrolase | H2O + N6-Acetyl-LL-2,6-diaminoheptanedioate ⇌ Acetate + LL-2,6-Diaminoheptanedioate | cytosol | 3.5.1.47 | Ligilactobacillus_salivarius_MAG_02__testmultiplegenomes.RAST.CDS.951 | -
R_rxn02011: UDP N acetylmuramoyl L alanyl D glutamate L meso 2 6 diaminoheptanedioate gamma ligase ADP forming | ATP + UDP-N-acetylmuramoyl-L-alanyl-D-glutamate + 26dap_M → H+ + ADP + Phosphate + UDP-N-acetylmuramoyl-L-alanyl-D-gamma-glutamyl-meso-2,6-diaminopimelate | cytosol | 6.3.2.13 | unknown gene | -
R_rxn03164: UDP N acetylmuramoyl L alanyl D glutamyl meso 2 6 diaminoheptanedioate D alanyl D alanine ligaseADP forming | ATP + D-Alanyl-D-alanine + UDP-N-acetylmuramoyl-L-alanyl-D-gamma-glutamyl-meso-2,6-diaminopimelate → H+ + ADP + Phosphate + UDP-N-acetylmuramoyl-L-alanyl-D-glutamyl-meso-2,6-diaminopimeloyl-D-alanyl-D-alanine | cytosol | 6.3.2.10, 6.3.2.15 | Ligilactobacillus_salivarius_MAG_02__testmultiplegenomes.RAST.CDS.1170 | -
R_rxn03012: R04336 | l2a6o → H2O + H+ + 2,3,4,5-Tetrahydrodipicolinate | cytosol | 3.5.99.- | unknown gene | -
R_rxn02929: 2 3 4 5 Tetrahydrodipicolinate NADP plus oxidoreductase | NADP+ + 2,3,4,5-Tetrahydrodipicolinate ⇌ H+ + NADPH + 2,3-Dihydrodipicolinate | cytosol | 1.3.1.26 | Ligilactobacillus_salivarius_MAG_02__testmultiplegenomes.RAST.CDS.788 | -
R_rxn39451: 2 3 4 5 tetrahydrodipicolinate NAD plus 4 oxidoreductase | H2O + NAD+ + 2,3,4,5-Tetrahydrodipicolinate ⇌ H+ + NADH + 2,3-Dihydrodipicolinate | cytosol | 1.17.1.8 | Ligilactobacillus_salivarius_MAG_02__testmultiplegenomes.RAST.CDS.788 | -
R_rxn39452: 2 3 4 5 tetrahydrodipicolinate NADP plus 4 oxidoreductase | H2O + NADP+ + 2,3,4,5-Tetrahydrodipicolinate ⇌ H+ + NADPH + 2,3-Dihydrodipicolinate | cytosol | - | Ligilactobacillus_salivarius_MAG_02__testmultiplegenomes.RAST.CDS.788 | -
R_rxn40037: L aspartate 4 semialdehyde hydro lyase adding pyruvate and cyclizing 2S 4S 4 hydroxy 2 3 4 5 tetrahydrodipicolinate forming | Pyruvate + L-Aspartate 4-semialdehyde ⇌ H2O + H+ + 2,3-Dihydrodipicolinate | cytosol | 4.3.3.7 | Ligilactobacillus_salivarius_MAG_02__testmultiplegenomes.RAST.CDS.370 | -
R_rxn03030: Acetyl CoA L 2 3 4 5 tetrahydrodipicolinate N2 acetyltransferase | H2O + Acetyl-CoA + 2,3,4,5-Tetrahydrodipicolinate → CoA + N Acetyl L 2 amino 6 oxopimelate | cytosol | 2.3.1.89 | Ligilactobacillus_salivarius_MAG_02__testmultiplegenomes.RAST.CDS.952 | -